Glycosaminoglycan degradation in Yersinia pestis (strain Pestoides F)
Subsystem of Path2Models BMID000000141510, a genome-scale metabolic model of Yersinia pestis (strain Pestoides F). It holds 2 reactions and 1 gene.
The model assigns no subsystems; reactions are grouped by the KEGG pathway of their KEGG reaction, so a group may be only a fragment of its pathway. Arrows are two-way because the pipeline did not curate directions.

1. R07809_c, EC 3.2.1.52
   H2O + MNXM9280 ⇌ N-acetyl-D-galactosamine + MNXM9325  (intracellular)
   Genes: YPDSF_2621
   KEGG R07809

2. R07810_c, EC 3.2.1.52
   H2O + MNXM7904 ⇌ N-acetyl-D-galactosamine + MNXM9325  (intracellular)
   Genes: YPDSF_2621
   KEGG R07810